Cardiolipin Biosynthesis CL(10:0/a-13:0/17:0/25:0) (SMP0179242, PW180934)

Organism: Homo sapiens
Category: Metabolite Pathway / Metabolic

Summary
Cardiolipin (CL) is an important component of the inner mitochondrial membrane where it constitutes about 20% of the total lipid composition. It is essential for the optimal function of numerous enzymes that are involved in mitochondrial energy metabolism (Wikipedia). Cardiolipin biosynthesis occurs mainly in the mitochondria, but there also exists an alternative synthesis route for CDP-diacylglycerol that takes place in the endoplasmic reticulum. This second route may supplement this pathway. All membrane-localized enzymes are coloured dark green in the image. First, dihydroxyacetone phosphate (or glycerone phosphate) from glycolysis is used by the cytosolic enzyme glycerol-3-phosphate dehydrogenase [NAD(+)] to synthesize sn-glycerol 3-phosphate. Second, the mitochondrial outer membrane enzyme glycerol-3-phosphate acyltransferase esterifies an acyl-group to the sn-1 position of sn-glycerol 3-phosphate to form 1-acyl-sn-glycerol 3-phosphate (lysophosphatidic acid or LPA). Third, the enzyme 1-acyl-sn-glycerol-3-phosphate acyltransferase converts LPA into phosphatidic acid (PA or 1,2-diacyl-sn-glycerol 3-phosphate) by esterifying an acyl-group to the sn-2 position of the glycerol backbone. PA is then transferred to the inner mitochondrial membrane to continue cardiolipin synthesis. Fourth, magnesium-dependent phosphatidate cytidylyltransferase catalyzes the conversion of PA into CDP-diacylglycerol. Fifth, CDP-diacylglycerol--glycerol-3-phosphate 3-phosphatidyltransferase synthesizes phosphatidylglycerophosphate (PGP). Sixth, phosphatidylglycerophosphatase and protein-tyrosine phosphatase dephosphorylates PGP to form phosphatidylglycerol (PG). Last, cardiolipin synthase catalyzes the synthesis of cardiolipin by transferring a phosphatidyl group from a second CDP-diacylglycerol to PG. It requires a divalent metal cation cofactor.

References
PMID 16678169, PMID 21173190, PMID 22409430, PMID 18238778, PMID 16460752, PMID 24549054, PMID 7772607, PMID 14702039, PMID 17974005